Thiamine metabolism in Longicatena caecimuris
Subsystem of 1796635.16 (emmamglass/ProbioticsAndWomensHealth), a genome-scale metabolic model of Longicatena caecimuris. It holds 7 reactions and 10 genes.
The model file names no subsystems; reactions are grouped by the subsystem or pathway that their identifiers have in BiGG, VMH, KEGG or MetaCyc, so a group may be only a fragment of its pathway.
The model names genes by KEGG entries, such as bmet:BMMGA3_07545. These are probably homologs, not this organism's own genes.

1. Hydroxyethylthiazole Kinase (rxn31983_c), EC 2.7.1.50
   4-Methyl-5--2-hydroxyethyl-thiazole + ATP <-> ADP + H+ + 4-Methyl-5--2-phosphoethyl-thiazole  (cytosol)
   Genes: bmet:BMMGA3_07545

2. Tmp-Ppase (rxn29006_c), EC 2.5.1.3
   4-Methyl-5--2-phosphoethyl-thiazole + 4-Amino-2-methyl-5-diphosphomethylpyrimidine + H+ <-> PPi + Thiamine phosphate  (cytosol)
   Genes: mett:CIT01_02140

3. Rxnqt-4191.D (rxn33098_c), EC 3.1.3.-, 3.1.3.100, 3.1.3.2
   Thiamine phosphate + H2O -> Thiamin + Phosphate + H+  (cytosol)
   Genes: aarg:Aargi30884_10230 or cpy:Cphy_1463 or wma:WM2015_1539 or psuu:Psuf_007680

4. Thiamine Pyrophosphokinase (rxn32226_c), EC 2.7.6.2
   ATP + Thiamin <-> AMP + TPP + H+  (cytosol)
   Genes: absi:A9CBEGH2_11420

5. Thiamin Diphosphate Phosphohydrolase (rxn31790_c), EC 3.6.1.15
   TPP + H2O <-> Phosphate + H+ + Thiamine phosphate  (cytosol)
   Genes: aarg:Aargi30884_10230 or cpy:Cphy_1463 or wma:WM2015_1539 or ciu:G4D55_02180 or psuu:Psuf_007680

6. ATP:thiamine phosphotransferase (rxn01538_c), EC 2.7.1.89
   ADP + Thiamine phosphate -> ATP + Thiamin  (cytosol)
   Genes: mhyd:GTQ55_13420

7. 1-Deoxy-D-Xylulose-5-Phosphate Synthase (rxn27845_c), EC 2.2.1.7
   Pyruvate + H+ + Glyceraldehyde3-phosphate -> CO2 + 1-deoxy-D-xylulose5-phosphate  (cytosol)
   Genes: aarg:Aargi30884_05310